# Polyketide sugar unit biosynthesis - Escherichia coli O157:H7 Sakai (EHEC)
KEGG pathway ecs00523
Organism: Escherichia coli O157:H7 Sakai (EHEC) (Prokaryotes > Bacteria > Enterobacteria > Escherichia)
Genes are placed on KEGG's reference pathway by orthology. The organism may not use every step.
Class: Metabolism > Metabolism of terpenoids and polyketides

dTDP-L-Rha biosynthesis, Glc-1P => dTDP-L-Rha (module M00793, partly present)
(1) D-Glucose 1-phosphate => dTDP-glucose. dTTP + D-Glucose 1-phosphate <=> Diphosphate + dTDP-glucose (R02328, EC 2.7.7.24). Catalysed by glucose-1-phosphate thymidylyltransferase: rffH (ECs_4722).
(2) dTDP-glucose => dTDP-4-oxo-6-deoxy-D-glucose. dTDP-glucose <=> dTDP-4-oxo-6-deoxy-D-glucose + H2O (R06513, EC 4.2.1.46). Catalysed by dTDP-glucose 4,6-dehydratase: rfbB (ECs_4721).
(3) dTDP-4-oxo-6-deoxy-D-glucose => dTDP-4-dehydro-beta-L-rhamnose. Reaction R06514. No gene is listed for this step.
(4) dTDP-4-dehydro-beta-L-rhamnose => dTDP-L-rhamnose. Reaction R02777. No gene is listed for this step.
